Organism: Saccharomyces cerevisiae
Category: Metabolite Pathway / Metabolic

Summary:
The biosynthesis of cardiolipin (CL) begins in the endoplasmic reticulum. Glycerone phosphate interacts with an NADPH resulting in the release of NADP and glycerol 3-phosphate. Glycerol 3-phosphate reacts with glycerol-3-phosphate O-acyltransferase resulting in the release of 1-acyl-sn-glycerol 3-phosphate (lysophosphatidic acid or LysoPA). The resulting compound reacts with an acyl-CoA via lysophosphatidate acyltransferase, resulting in the release of a phosphatidic acid (PA or 1,2-diacyl-sn-glycerol 3-phosphate). Phosphatidic acid is transported to the mitochondrial outer membrane. Once in, it gets transported into the mitochondrial inner membrane. The phosphatidic acid reacts with cytidine triphosphate through a phosphatidate cytidyltransferase resulting in the release of a CDP-diacylglycerol (CDP-DG). The resulting compound reacts with a glycerol 3-phosphate through a CDP-diacylglycerol-glycerol-3-phosphate 3-phosphatidyltransferase resulting in the release of cytidine monophosphate and phosphatidylglycerophosphate (PGP). PGP reacts with phosphatidylglycerophosphatase GEP4 resulting in the release of phosphatidylglycerol (PG). PG reacts with a CDP-DG through a cardiolipin synthase resulting in the release of CL and cytidine monophosphate. Cardiolipin remodelling begins with the removal of an acyl chain to form 1-monolysocardiolipin (1-MLCL) via the lipase Cld1p. This is followed by the enzyme Taz1p transferring an acyl chain from a phospholipid (e.g. phosphatidylcholine) to reform cardiolipin.

Reactions and transport:
1. Hydrogen Ion + Glycerone phosphate + NADPH => NADP + Glycerol 3-phosphate
2. (2E)-Hexadecenoyl-CoA + Glycerol 3-phosphate => Coenzyme A + 1-palmitoylglycerol 3-phosphate; enzyme: Glycerol-3-phosphate O-acyltransferase (GPT2, SCT1)
3. Palmityl-CoA + 1-palmitoylglycerol 3-phosphate => Coenzyme A + PA(12:0/14:1(11Z)); enzyme: oleoyl-CoA: lysophosphatidate acyltransferase (LOA1, ALE1, TGL4, SLC1, TGL5)
4. Transport: PA(12:0/14:1(11Z)) [Endoplasmic Reticulum] => PA(12:0/14:1(11Z)) [Mitochondrial Outer Membrane]; transporter: ERMES COMPLEX (MMM1, MDM12, MDM10, MDM34)
5. Transport: PA(12:0/14:1(11Z)) [Mitochondrial Outer Membrane] => PA(12:0/14:1(11Z)) [Inner Membrane]; transporter: Ups1/Mdm35p heterodimer (UPS1, MDM35)
6. PA(12:0/14:1(11Z)) + Cytidine triphosphate + Hydrogen Ion => CDP-DG(12:0/14:1(11Z)) + Pyrophosphate; enzyme: Phosphatidate cytidylyltransferase (CDS1, TAM41); EC 2.7.7.41
7. CDP-DG(12:0/14:1(11Z)) + Glycerol 3-phosphate => Cytidine monophosphate + PGP(16:0/16:0) + Hydrogen Ion; enzyme: CDP-diacylglycerol--glycerol-3-phosphate 3-phosphatidyltransferase (PGS1); EC 2.7.8.5
8. Water + PGP(16:0/16:0) => PG(16:0/16:0) + Phosphate; enzyme: Phosphatidylglycerophosphatase GEP4, mitochondrial (GEP4); EC 3.1.3.27
9. PG(16:0/16:0) + CDP-DG(20:0/24:1(11Z)) => Cytidine monophosphate + Hydrogen Ion + CL(12:0/14:1(11Z)/20:0/24:1(11Z)); enzyme: Cardiolipin synthase (CMP-forming) (CRD1); EC 2.7.8.41
10. CL(12:0/14:1(11Z)/20:0/24:1(11Z)) => CL(12:0/14:1(11Z)/20:0/24:1(11Z)) (the change is not specified)
11. CL(12:0/14:1(11Z)/20:0/24:1(11Z)) => 1-MLCL(0:0/16:0/16:0/16:0); enzyme: lipase Cldp1 (CENPK1137D_3078)
12. 1-MLCL(0:0/16:0/16:0/16:0) => 2-MLCL(16:0/16:0/16:0/0:0)
13. 2-MLCL(16:0/16:0/16:0/0:0) => 2-MLCL(16:0/16:0/16:0/0:0) (the change is not specified)
14. 2-MLCL(16:0/16:0/16:0/0:0) => CL(12:0/14:1(11Z)/20:0/24:1(11Z)); enzyme: transacylase Taz1p (CENPK1137D_1833)

Proteins:
Glycerol-3-phosphate O-acyltransferase 2 (GPT2, P36148); Glycerol-3-phosphate O-acyltransferase 1 (SCT1, P32784); acyl-CoA:lyso-phospholipid acyltransferase (ALE1, Q08548); Probable 1-acyl-sn-glycerol-3-phosphate acyltransferase (SLC1, P33333); Lipase 4 (TGL4, P36165); Lysophosphatidic acid:oleoyl-CoA acyltransferase 1 (LOA1, Q06508); Lipase 5 (TGL5, Q12043); CDP-diacylglycerol--glycerol-3-phosphate 3-phosphatidyltransferase (PGS1, P25578); Phosphatidate cytidylyltransferase, mitochondrial (TAM41, P53230); Phosphatidylglycerophosphatase GEP4, mitochondrial (GEP4, P38812); Protein UPS1, mitochondrial (UPS1, Q05776); Mitochondrial distribution and morphology protein 34 (MDM34, P53083); Phosphatidate cytidylyltransferase (CDS1, P38221); Mitochondrial distribution and morphology protein 35 (MDM35, O60200); Maintenance of mitochondrial morphology protein 1 (MMM1, P41800); Mitochondrial distribution and morphology protein 10 (MDM10, P18409); Mitochondrial distribution and morphology protein 12 (MDM12, Q92328); Cardiolipin synthase (CMP-forming) (CRD1, Q07560); lipase Cldp1 (CENPK1137D_3078, N1P9W4); transacylase Taz1p (CENPK1137D_1833, N1NWI7)

Metabolites:
(2E)-Hexadecenoyl-CoA; 1-MLCL(0:0/16:0/16:0/16:0); 1-palmitoylglycerol 3-phosphate; 2-MLCL(16:0/16:0/16:0/0:0); CDP-DG(12:0/14:1(11Z)); CDP-DG(20:0/24:1(11Z)); CL(12:0/14:1(11Z)/20:0/24:1(11Z)); Coenzyme A; Cytidine monophosphate; Cytidine triphosphate; Glycerol 3-phosphate; Glycerone phosphate; Hydrogen Ion; NADP; NADPH; PA(12:0/14:1(11Z)); PG(16:0/16:0); PGP(16:0/16:0); Palmityl-CoA; Phosphate; Pyrophosphate; Water

References:
PMID 8196651, PMID 7961476, PMID 15210723, PMID 7476212, PMID 8789261, PMID 9169874, PMID 11544256, PMID 8196765, PMID 24374639, PMID 7608137, PMID 1332308, PMID 8972579, PMID 8203164

Pathway: Cardiolipin Biosynthesis CL(12:0/14:1(11Z)/20:0/24:1(11Z)) (SMP0005735, PW006533)